One subsystem of AGORA2 Klebsiella sp M5al, a genome-scale metabolic model of Klebsiella sp M5al, version 2.01: 190 reactions and 31 genes (part 2 of 2).
Reactions are grouped by the subsystem they have in other AGORA2 strains.

reaction | equation | compartment | EC | gene rule | PMID
anteisoheptadecanoyl-1-acylglycerol-3-phosphate O-acyltransferase | 1-anteisoheptadecanoyl-sn-glycerol 3-phosphate (14-methyl-hexadecanoyl, anteiso-C17) + fa12coa,Anteiso-C17:0 CoA Anteisoheptadecanoyl-CoA -> CoA + 1,2-dianteisoheptadecanoyl-sn-glycerol 3-phosphate (14-methyl-hexadecanoyl, anteiso-C17) | cytoplasm | 2.3.1.51 | Klebsiella_sp_M5al__.RAST.CDS.4871 | -
anteisoheptadecanoyl-phosphatidate cytidylyltransferase | CTP + H+ + 1,2-dianteisoheptadecanoyl-sn-glycerol 3-phosphate (14-methyl-hexadecanoyl, anteiso-C17) -> CDP-1,2-dianteisoheptadecanoylglycerol (14-methyl-hexadecanoyl, anteiso-C17) + Diphosphate | cytoplasm | 2.7.7.41 | Klebsiella_sp_M5al__.RAST.CDS.1020 | -
anteisoheptadecanoyl-CDPdiacylglycerolsn-glycerol-3-phosphate 3-phosphatidyltransferase | CDP-1,2-dianteisoheptadecanoylglycerol (14-methyl-hexadecanoyl, anteiso-C17) + Glycerol 3-phosphate -> CMP + H+ + Phosphatidylglycerophosphate (14-methyl-hexadecanoyl, anteiso-C17) | cytoplasm | 2.7.8.5 | Klebsiella_sp_M5al__.RAST.CDS.3671 | -
anteisoheptadecanoyl-Phosphatidylglycerophosphate phosphohydrolase | H2O + Phosphatidylglycerophosphate (14-methyl-hexadecanoyl, anteiso-C17) -> Phosphatidylglycerol (14-methyl-hexadecanoyl, anteiso-C17) + phosphate | cytoplasm | 3.1.3.27 | Klebsiella_sp_M5al__.RAST.CDS.1242 or Klebsiella_sp_M5al__.RAST.CDS.2348 | -
anteisoheptadecanoyl-CDPdiacylglycerol-serine O-phosphatidyltransferase | CDP-1,2-dianteisoheptadecanoylglycerol (14-methyl-hexadecanoyl, anteiso-C17) + L-serine -> CMP + H+ + Phosphatidylserine (14-methyl-hexadecanoyl, anteiso-C17) | cytoplasm | 2.7.8.8 | Klebsiella_sp_M5al__.RAST.CDS.4287 | -
anteisoheptadecanoyl-phosphatidylserine decarboxylase | H+ + Phosphatidylserine (14-methyl-hexadecanoyl, anteiso-C17) -> CO2 + Phosphatidylethanolamine (14-methyl-hexadecanoyl, anteiso-C17) | cytoplasm | 4.1.1.65 | Klebsiella_sp_M5al__.RAST.CDS.463 | -
isotetradecanoyl-glycerol-3-phosphate O-acyltransferase | Glycerol 3-phosphate + H+ + fa1coa,Iso-C14:0 CoA Isotetradecanoyl-CoA -> 1-isotetradecanoyl-sn-glycerol 3-phosphate (12-methyl-tridecanoyl, iso-C14) + CoA | cytoplasm | 2.3.1.15 | Klebsiella_sp_M5al__.RAST.CDS.341 or (Klebsiella_sp_M5al__.RAST.CDS.4905 and Klebsiella_sp_M5al__.RAST.CDS.2171) | -
isotetradecanoyl-1-acylglycerol-3-phosphate O-acyltransferase | 1-isotetradecanoyl-sn-glycerol 3-phosphate (12-methyl-tridecanoyl, iso-C14) + fa1coa,Iso-C14:0 CoA Isotetradecanoyl-CoA -> CoA + H+ + 1,2-diisotetradecanoyl-sn-glycerol 3-phosphate (12-methyl-tridecanoyl, iso-C14) | cytoplasm | 2.3.1.51 | Klebsiella_sp_M5al__.RAST.CDS.4871 | -
isotetradecanoyl-phosphatidate cytidylyltransferase | CTP + H+ + 1,2-diisotetradecanoyl-sn-glycerol 3-phosphate (12-methyl-tridecanoyl, iso-C14) -> CDP-1,2-diisotetradecanoylglycerol (12-methyl-tridecanoyl, iso-C14) + Diphosphate | cytoplasm | 2.7.7.41 | Klebsiella_sp_M5al__.RAST.CDS.1020 | -
isotetradecanoyl-CDPdiacylglycerolsn-glycerol-3-phosphate 3-phosphatidyltransferase | CDP-1,2-diisotetradecanoylglycerol (12-methyl-tridecanoyl, iso-C14) + Glycerol 3-phosphate -> CMP + H+ + Phosphatidylglycerophosphate (12-methyltridecanoyl, iso-C14) | cytoplasm | 2.7.8.5 | Klebsiella_sp_M5al__.RAST.CDS.3671 | -
isotetradecanoyl-Phosphatidylglycerophosphate phosphohydrolase | H2O + Phosphatidylglycerophosphate (12-methyltridecanoyl, iso-C14) -> Phosphatidylglycerol (12-methyltridecanoyl, iso-C14) + phosphate | cytoplasm | 3.1.3.27 | Klebsiella_sp_M5al__.RAST.CDS.1242 or Klebsiella_sp_M5al__.RAST.CDS.2348 | -
isotetradecanoyl-CDPdiacylglycerol-serine O-phosphatidyltransferase | CDP-1,2-diisotetradecanoylglycerol (12-methyl-tridecanoyl, iso-C14) + L-serine -> CMP + H+ + Phosphatidylserine (12-methyl-tridecanoyl, iso-C14) | cytoplasm | 2.7.8.8 | Klebsiella_sp_M5al__.RAST.CDS.4287 | -
isotetradecanoyl-phosphatidylserine decarboxylase | H+ + Phosphatidylserine (12-methyl-tridecanoyl, iso-C14) -> CO2 + Phosphatidylethanolamine (12-methyl-tridecanoyl, iso-C14) | cytoplasm | 4.1.1.65 | Klebsiella_sp_M5al__.RAST.CDS.463 | -
isopentadecanoyl-glycerol-3-phosphate O-acyltransferase | Glycerol 3-phosphate + H+ + fa3coa,Iso-C15:0 CoA Isopentadecanoyl-CoA -> 1-isopentadecanoyl-sn-glycerol 3-phosphate (13-methyl-tetradecanoyl, iso-C15) + CoA | cytoplasm | 2.3.1.15 | Klebsiella_sp_M5al__.RAST.CDS.341 or (Klebsiella_sp_M5al__.RAST.CDS.4905 and Klebsiella_sp_M5al__.RAST.CDS.2171) | -
isopentadecanoyl-1-acylglycerol-3-phosphate O-acyltransferase | 1-isopentadecanoyl-sn-glycerol 3-phosphate (13-methyl-tetradecanoyl, iso-C15) + fa3coa,Iso-C15:0 CoA Isopentadecanoyl-CoA -> CoA + H+ + 1,2-diisopentadecanoyl-sn-glycerol 3-phosphate (13-methyl-tetradecanoyl, iso-C15) | cytoplasm | 2.3.1.51 | Klebsiella_sp_M5al__.RAST.CDS.4871 | -
isopentadecanoyl-phosphatidate cytidylyltransferase | CTP + H+ + 1,2-diisopentadecanoyl-sn-glycerol 3-phosphate (13-methyl-tetradecanoyl, iso-C15) -> CDP-1,2-diisopentadecanoylglycerol (13-methyl-tetradecanoyl, iso-C15) + Diphosphate | cytoplasm | 2.7.7.41 | Klebsiella_sp_M5al__.RAST.CDS.1020 | -
isopentadecanoyl-CDPdiacylglycerolsn-glycerol-3-phosphate 3-phosphatidyltransferase | CDP-1,2-diisopentadecanoylglycerol (13-methyl-tetradecanoyl, iso-C15) + Glycerol 3-phosphate -> CMP + H+ + Phosphatidylglycerophosphate (13-methyltetradecanoyl, iso-C15) | cytoplasm | 2.7.8.5 | Klebsiella_sp_M5al__.RAST.CDS.3671 | -
isopentadecanoyl-Phosphatidylglycerophosphate phosphohydrolase | H2O + Phosphatidylglycerophosphate (13-methyltetradecanoyl, iso-C15) -> Phosphatidylglycerol (13-methyltetradecanoyl, iso-C15) + phosphate | cytoplasm | 3.1.3.27 | Klebsiella_sp_M5al__.RAST.CDS.1242 or Klebsiella_sp_M5al__.RAST.CDS.2348 | -
isopentadecanoyl-CDPdiacylglycerol-serine O-phosphatidyltransferase | CDP-1,2-diisopentadecanoylglycerol (13-methyl-tetradecanoyl, iso-C15) + L-serine -> CMP + H+ + Phosphatidylserine (13-methyl-tetradecanoyl, iso-C15) | cytoplasm | 2.7.8.8 | Klebsiella_sp_M5al__.RAST.CDS.4287 | -
isopentadecanoyl-phosphatidylserine decarboxylase | H+ + Phosphatidylserine (13-methyl-tetradecanoyl, iso-C15) -> CO2 + Phosphatidylethanolamine (13-methyl-tetradecanoyl, iso-C15) | cytoplasm | 4.1.1.65 | Klebsiella_sp_M5al__.RAST.CDS.463 | -
isohexadecanoyl-glycerol-3-phosphate O-acyltransferase | Glycerol 3-phosphate + H+ + fa6coa,Iso-C16:0 CoA Isohexadecanoyl-CoA -> 1-isohexadecanoyl-sn-glycerol 3-phosphate (14-methyl-pentadecanoyl, iso-C16) + CoA | cytoplasm | 2.3.1.15 | Klebsiella_sp_M5al__.RAST.CDS.341 or (Klebsiella_sp_M5al__.RAST.CDS.4905 and Klebsiella_sp_M5al__.RAST.CDS.2171) | -
isohexadecanoyl-1-acylglycerol-3-phosphate O-acyltransferase | 1-isohexadecanoyl-sn-glycerol 3-phosphate (14-methyl-pentadecanoyl, iso-C16) + fa6coa,Iso-C16:0 CoA Isohexadecanoyl-CoA -> CoA + H+ + 1,2-diisohexadecanoyl-sn-glycerol 3-phosphate (14-methyl-pentadecanoyl, iso-C16) | cytoplasm | 2.3.1.51 | Klebsiella_sp_M5al__.RAST.CDS.4871 | -
isohexadecanoyl-phosphatidate cytidylyltransferase | CTP + H+ + 1,2-diisohexadecanoyl-sn-glycerol 3-phosphate (14-methyl-pentadecanoyl, iso-C16) -> CDP-1,2-diisohexadecanoylglycerol (14-methyl-pentadecanoyl, iso-C16) + Diphosphate | cytoplasm | 2.7.7.41 | Klebsiella_sp_M5al__.RAST.CDS.1020 | -
isohexadecanoyl-CDPdiacylglycerolsn-glycerol-3-phosphate 3-phosphatidyltransferase | CDP-1,2-diisohexadecanoylglycerol (14-methyl-pentadecanoyl, iso-C16) + Glycerol 3-phosphate -> CMP + H+ + Phosphatidylglycerophosphate (14-methylpentadecanoyl, iso-C16) | cytoplasm | 2.7.8.5 | Klebsiella_sp_M5al__.RAST.CDS.3671 | -
isohexadecanoyl-Phosphatidylglycerophosphate phosphohydrolase | H2O + Phosphatidylglycerophosphate (14-methylpentadecanoyl, iso-C16) -> Phosphatidylglycerol (14-methylpentadecanoyl, iso-C16) + phosphate | cytoplasm | 3.1.3.27 | Klebsiella_sp_M5al__.RAST.CDS.1242 or Klebsiella_sp_M5al__.RAST.CDS.2348 | -
isohexadecanoyl-CDPdiacylglycerol-serine O-phosphatidyltransferase | CDP-1,2-diisohexadecanoylglycerol (14-methyl-pentadecanoyl, iso-C16) + L-serine -> CMP + H+ + Phosphatidylserine (14-methyl-pentadecanoyl, iso-C16) | cytoplasm | 2.7.8.8 | Klebsiella_sp_M5al__.RAST.CDS.4287 | -
isohexadecanoyl-phosphatidylserine decarboxylase | H+ + Phosphatidylserine (14-methyl-pentadecanoyl, iso-C16) -> CO2 + Phosphatidylethanolamine (14-methyl-pentadecanoyl, iso-C16) | cytoplasm | 4.1.1.65 | Klebsiella_sp_M5al__.RAST.CDS.463 | -
isoheptadecanoyl-glycerol-3-phosphate O-acyltransferase | Glycerol 3-phosphate + fa11coa, Iso-C17:0 CoA Isoheptadecanoyl-CoA -> 1-isoheptadecanoyl-sn-glycerol 3-phosphate (15-methyl-hexadecanoyl, iso-C17) + CoA | cytoplasm | 2.3.1.15 | Klebsiella_sp_M5al__.RAST.CDS.341 or (Klebsiella_sp_M5al__.RAST.CDS.4905 and Klebsiella_sp_M5al__.RAST.CDS.2171) | -
isoheptadecanoyl-1-acylglycerol-3-phosphate O-acyltransferase | 1-isoheptadecanoyl-sn-glycerol 3-phosphate (15-methyl-hexadecanoyl, iso-C17) + fa11coa, Iso-C17:0 CoA Isoheptadecanoyl-CoA -> CoA + 1,2-diisoheptadecanoyl-sn-glycerol 3-phosphate (15-methyl-hexadecanoyl, iso-C17) | cytoplasm | 2.3.1.51 | Klebsiella_sp_M5al__.RAST.CDS.4871 | -
isoheptadecanoyl-phosphatidate cytidylyltransferase | CTP + H+ + 1,2-diisoheptadecanoyl-sn-glycerol 3-phosphate (15-methyl-hexadecanoyl, iso-C17) -> CDP-1,2-diisoheptadecanoylglycerol (15-methyl-hexadecanoyl, iso-C17) + Diphosphate | cytoplasm | 2.7.7.41 | Klebsiella_sp_M5al__.RAST.CDS.1020 | -
isoheptadecanoyl-CDPdiacylglycerolsn-glycerol-3-phosphate 3-phosphatidyltransferase | CDP-1,2-diisoheptadecanoylglycerol (15-methyl-hexadecanoyl, iso-C17) + Glycerol 3-phosphate -> CMP + H+ + Phosphatidylglycerophosphate (15-methyl-hexadecanoyl, iso-C17) | cytoplasm | 2.7.8.5 | Klebsiella_sp_M5al__.RAST.CDS.3671 | -
isoheptadecanoyl-Phosphatidylglycerophosphate phosphohydrolase | H2O + Phosphatidylglycerophosphate (15-methyl-hexadecanoyl, iso-C17) -> Phosphatidylglycerol (15-methyl-hexadecanoyl, iso-C17) + phosphate | cytoplasm | 3.1.3.27 | Klebsiella_sp_M5al__.RAST.CDS.1242 or Klebsiella_sp_M5al__.RAST.CDS.2348 | -
isoheptadecanoyl-CDPdiacylglycerol-serine O-phosphatidyltransferase | CDP-1,2-diisoheptadecanoylglycerol (15-methyl-hexadecanoyl, iso-C17) + L-serine -> CMP + H+ + Phosphatidylserine (15-methyl-hexadecanoyl, iso-C17) | cytoplasm | 2.7.8.8 | Klebsiella_sp_M5al__.RAST.CDS.4287 | -
isoheptadecanoyl-phosphatidylserine decarboxylase | H+ + Phosphatidylserine (15-methyl-hexadecanoyl, iso-C17) -> CO2 + Phosphatidylethanolamine (15-methyl-hexadecanoyl, iso-C17) | cytoplasm | 4.1.1.65 | Klebsiella_sp_M5al__.RAST.CDS.463 | -
glycerol-3-phosphate dehydrogenase (NADP) | Glycerol 3-phosphate + NADP+ -> Dihydroxyacetone phosphate + H+ + NADPH | cytoplasm | 1.1.1.94 | Klebsiella_sp_M5al__.RAST.CDS.5437 | -
glycerol-3-phosphate dehydrogenase (ubiquinone-8) | Glycerol 3-phosphate + Ubiquinone-8 -> Dihydroxyacetone phosphate + Ubiquinol-8 | cytoplasm | 1.1.99.5 | Klebsiella_sp_M5al__.RAST.CDS.5227 or (Klebsiella_sp_M5al__.RAST.CDS.4006 and Klebsiella_sp_M5al__.RAST.CDS.4007) | -
glycerol-3-phosphate dehydrogenase (menaquinone-8) | Glycerol 3-phosphate + Menaquinone 8 -> Dihydroxyacetone phosphate + Menaquinol 8 | cytoplasm | 1.1.99.5 | Klebsiella_sp_M5al__.RAST.CDS.5227 or (Klebsiella_sp_M5al__.RAST.CDS.4006 and Klebsiella_sp_M5al__.RAST.CDS.4007) | -
glycerol-3-phosphate dehydrogenase (demethylmenaquinone-8) | 2-Demethylmenaquinone 8 + Glycerol 3-phosphate -> 2-Demethylmenaquinol 8 + Dihydroxyacetone phosphate | cytoplasm | 1.1.99.5 | Klebsiella_sp_M5al__.RAST.CDS.5227 or (Klebsiella_sp_M5al__.RAST.CDS.4007 and Klebsiella_sp_M5al__.RAST.CDS.4006) | -
glycerol 3 phosphate dehydrogenase FAD irreversible | FAD + Glycerol 3-phosphate -> Dihydroxyacetone phosphate + FADH2 | cytoplasm | - | Klebsiella_sp_M5al__.RAST.CDS.4007 or Klebsiella_sp_M5al__.RAST.CDS.5227 or Klebsiella_sp_M5al__.RAST.CDS.4006 | -
Phosphatidylserine syntase (n-C14:0) | CDP-1,2-ditetradecanoylglycerol + L-serine -> CMP + H+ + phosphatidylserine (ditetradecanoyl, n-C14:0) | cytoplasm | 2.7.8.8 | Klebsiella_sp_M5al__.RAST.CDS.4287 | -
Phosphatidylserine decarboxylase (n-C14:0) | H+ + phosphatidylserine (ditetradecanoyl, n-C14:0) -> CO2 + phosphatidylethanolamine (ditetradecanoyl, n-C14:0) | cytoplasm | 4.1.1.65 | Klebsiella_sp_M5al__.RAST.CDS.463 | -
diacylglycerol kinase (n-C12:0) | 1,2-Diacyl-sn-glycerol (didodecanoyl, n-C12:0) + ATP -> ADP + H+ + 1,2-didodecanoyl-sn-glycerol 3-phosphate | cytoplasm | 2.7.1.107 | Klebsiella_sp_M5al__.RAST.CDS.342 | -
diacylglycerol kinase (n-C14:0) | 1,2-Diacyl-sn-glycerol (ditetradecanoyl, n-C14:0) + ATP -> ADP + H+ + 1,2-ditetradecanoyl-sn-glycerol 3-phosphate | cytoplasm | 2.7.1.107 | Klebsiella_sp_M5al__.RAST.CDS.342 | -
diacylglycerol kinase (n-C14:1) | 1,2-Diacyl-sn-glycerol (ditetradec-7-enoyl, n-C14:1) + ATP -> ADP + H+ + 1,2-ditetradec-7-enoyl-sn-glycerol 3-phosphate | cytoplasm | 2.7.1.107 | Klebsiella_sp_M5al__.RAST.CDS.342 | -
diacylglycerol kinase (n-C16:0) | 1,2-Diacyl-sn-glycerol (dihexadecanoyl, n-C16:0) + ATP -> ADP + H+ + 1,2-dihexadecanoyl-sn-glycerol 3-phosphate | cytoplasm | 2.7.1.107 | Klebsiella_sp_M5al__.RAST.CDS.342 | -
diacylglycerol kinase (n-C16:1) | 1,2-Diacyl-sn-glycerol (dihexadec-9-enoyl, n-C16:1) + ATP -> ADP + H+ + 1,2-dihexadec-9-enoyl-sn-glycerol 3-phosphate | cytoplasm | 2.7.1.107 | Klebsiella_sp_M5al__.RAST.CDS.342 | -
diacylglycerol kinase (n-C18:0) | 1,2-Diacyl-sn-glycerol (dioctadecanoyl, n-C18:0) + ATP -> ADP + H+ + 1,2-dioctadecanoyl-sn-glycerol 3-phosphate | cytoplasm | 2.7.1.107 | Klebsiella_sp_M5al__.RAST.CDS.342 | -
diacylglycerol kinase (n-C18:1) | 1,2-Diacyl-sn-glycerol (dioctadec-11-enoyl, n-C18:1) + ATP -> ADP + H+ + 1,2-dioctadec-11-enoyl-sn-glycerol 3-phosphate | cytoplasm | 2.7.1.107 | Klebsiella_sp_M5al__.RAST.CDS.342 | -
Glycerophosphodiester Phosphodiesterase (Glycerophosphocholine) | sn-Glycero-3-phosphocholine + H2O -> Choline + Glycerol 3-phosphate + H+ | cytoplasm | 3.1.4.2, 3.1.4.46 | Klebsiella_sp_M5al__.RAST.CDS.5247 or Klebsiella_sp_M5al__.RAST.CDS.1070 or Klebsiella_sp_M5al__.RAST.CDS.4003 | -
anteisoheptadecanoyl-Diacylglycerol kinase | 1,2-Dianteisoheptadecanoyl-sn-glycerol + ATP -> ADP + H+ + 1,2-dianteisoheptadecanoyl-sn-glycerol 3-phosphate (14-methyl-hexadecanoyl, anteiso-C17) | cytoplasm | 2.7.1.107 | Klebsiella_sp_M5al__.RAST.CDS.342 | -
anteisopentadecanoyl-Diacylglycerol kinase | 1,2-Dianteisopentadecanoyl-sn-glycerol + ATP -> ADP + H+ + 1,2-dianteisopentadecanoyl-sn-glycerol 3-phosphate (12-methyl-tetradecanoyl, anteiso-C15) | cytoplasm | 2.7.1.107 | Klebsiella_sp_M5al__.RAST.CDS.342 | -
isoheptadecanoyl-Diacylglycerol kinase | 1,2-Diisoheptadecanoyl-sn-glycerol + ATP -> ADP + H+ + 1,2-diisoheptadecanoyl-sn-glycerol 3-phosphate (15-methyl-hexadecanoyl, iso-C17) | cytoplasm | 2.7.1.107 | Klebsiella_sp_M5al__.RAST.CDS.342 | -
isohexadecanoyl-Diacylglycerol kinase | 1,2-Diisohexadecanoyl-sn-glycerol + ATP -> ADP + H+ + 1,2-diisohexadecanoyl-sn-glycerol 3-phosphate (14-methyl-pentadecanoyl, iso-C16) | cytoplasm | 2.7.1.107 | Klebsiella_sp_M5al__.RAST.CDS.342 | -
isopentadecanoyl-Diacylglycerol kinase | 1,2-Diisopentadecanoyl-sn-glycerol + ATP -> ADP + H+ + 1,2-diisopentadecanoyl-sn-glycerol 3-phosphate (13-methyl-tetradecanoyl, iso-C15) | cytoplasm | 2.7.1.107 | Klebsiella_sp_M5al__.RAST.CDS.342 | -
isotetradecanoyl-Diacylglycerol kinase | 1,2-Diisotetradecanoyl-sn-glycerol + ATP -> ADP + H+ + 1,2-diisotetradecanoyl-sn-glycerol 3-phosphate (12-methyl-tridecanoyl, iso-C14) | cytoplasm | 2.7.1.107 | Klebsiella_sp_M5al__.RAST.CDS.342 | -
Lysophospholipase L1 (2-acylglycerophosphoethanolamine, n-C12:0) | 1-Acyl-sn-glycero-3-phosphoethanolamine (n-C12:0) + H2O -> laurate + sn-Glycero-3-phosphoethanolamine + H+ | cytoplasm | 3.1.1.5 | Klebsiella_sp_M5al__.RAST.CDS.237 | -
Glycerophosphodiester phosphodiesterase (Glycerophosphoethanolamine) | sn-Glycero-3-phosphoethanolamine + H2O -> Ethanolamine + Glycerol 3-phosphate + H+ | cytoplasm | 3.1.4.46 | Klebsiella_sp_M5al__.RAST.CDS.5247 or Klebsiella_sp_M5al__.RAST.CDS.1070 or Klebsiella_sp_M5al__.RAST.CDS.4003 | -
Lysophospholipase L1 (2-acylglycerophosphoethanolamine, n-C14:0) | 1-Acyl-sn-glycero-3-phosphoethanolamine (n-C14:0) + H2O -> sn-Glycero-3-phosphoethanolamine + H+ + tetradecanoate (n-C14:0) | cytoplasm | 3.1.1.5 | Klebsiella_sp_M5al__.RAST.CDS.237 | -
Lysophospholipase L1 (2-acylglycerophosphoethanolamine, n-C14:1) | 1-Acyl-sn-glycero-3-phosphoethanolamine (n-C14:1) + H2O -> sn-Glycero-3-phosphoethanolamine + H+ + tetradecenoate (n-C14:1) | cytoplasm | 3.1.1.5 | Klebsiella_sp_M5al__.RAST.CDS.237 | -
Lysophospholipase L1 (2-acylglycerophosphoethanolamine, n-C16:0) | 1-Acyl-sn-glycero-3-phosphoethanolamine (n-C16:0) + H2O -> sn-Glycero-3-phosphoethanolamine + H+ + Hexadecanoate (n-C16:0) | cytoplasm | 3.1.1.5 | Klebsiella_sp_M5al__.RAST.CDS.237 | -
Lysophospholipase L1 (2-acylglycerophosphoethanolamine, n-C16:1) | 1-Acyl-sn-glycero-3-phosphoethanolamine (n-C16:1) + H2O -> sn-Glycero-3-phosphoethanolamine + H+ + Hexadecenoate (n-C16:1) | cytoplasm | 3.1.1.5 | Klebsiella_sp_M5al__.RAST.CDS.237 | -
Lysophospholipase L1 (2-acylglycerophosphoethanolamine, n-C18:0) | 1-Acyl-sn-glycero-3-phosphoethanolamine (n-C18:0) + H2O -> sn-Glycero-3-phosphoethanolamine + H+ + octadecanoate (n-C18:0) | cytoplasm | 3.1.1.5 | Klebsiella_sp_M5al__.RAST.CDS.237 | -
Lysophospholipase L1 (2-acylglycerophosphoethanolamine, n-C18:1) | 1-Acyl-sn-glycero-3-phosphoethanolamine (n-C18:1) + H2O -> sn-Glycero-3-phosphoethanolamine + H+ + octadecenoate (n-C18:1) | cytoplasm | 3.1.1.5 | Klebsiella_sp_M5al__.RAST.CDS.237 | -
Lysophospholipase L1 (2-acylglycerophosphoglycerol, n-C12:0) | 1-Acyl-sn-glycero-3-phosphoglycerol (n-C12:0) + H2O -> laurate + Glycerophosphoglycerol + H+ | cytoplasm | 3.1.1.5 | Klebsiella_sp_M5al__.RAST.CDS.237 | -
Glycerophosphodiester phosphodiesterase (Glycerophosphoglycerol) | Glycerophosphoglycerol + H2O -> Glycerol 3-phosphate + Glycerol + H+ | cytoplasm | 3.1.4.46 | Klebsiella_sp_M5al__.RAST.CDS.1070 or Klebsiella_sp_M5al__.RAST.CDS.5247 or Klebsiella_sp_M5al__.RAST.CDS.4003 | -
Lysophospholipase L1 (2-acylglycerophosphoglycerol, n-C14:0) | 1-Acyl-sn-glycero-3-phosphoglycerol (n-C14:0) + H2O -> Glycerophosphoglycerol + H+ + tetradecanoate (n-C14:0) | cytoplasm | 3.1.1.5 | Klebsiella_sp_M5al__.RAST.CDS.237 | -
Lysophospholipase L1 (2-acylglycerophosphoglycerol, n-C14:1) | 1-Acyl-sn-glycero-3-phosphoglycerol (n-C14:1) + H2O -> Glycerophosphoglycerol + H+ + tetradecenoate (n-C14:1) | cytoplasm | 3.1.1.5 | Klebsiella_sp_M5al__.RAST.CDS.237 | -
Lysophospholipase L1 (2-acylglycerophosphoglycerol, n-C16:0) | 1-Acyl-sn-glycero-3-phosphoglycerol (n-C16:0) + H2O -> Glycerophosphoglycerol + H+ + Hexadecanoate (n-C16:0) | cytoplasm | 3.1.1.5 | Klebsiella_sp_M5al__.RAST.CDS.237 | -
Lysophospholipase L1 (2-acylglycerophosphoglycerol, n-C16:1) | 1-Acyl-sn-glycero-3-phosphoglycerol (n-C16:1) + H2O -> Glycerophosphoglycerol + H+ + Hexadecenoate (n-C16:1) | cytoplasm | 3.1.1.5 | Klebsiella_sp_M5al__.RAST.CDS.237 | -
Lysophospholipase L1 (2-acylglycerophosphoglycerol, n-C18:0) | 1-Acyl-sn-glycero-3-phosphoglycerol (n-C18:0) + H2O -> Glycerophosphoglycerol + H+ + octadecanoate (n-C18:0) | cytoplasm | 3.1.1.5 | Klebsiella_sp_M5al__.RAST.CDS.237 | -
Lysophospholipase L1 (2-acylglycerophosphoglycerol, n-C18:1) | 1-Acyl-sn-glycero-3-phosphoglycerol (n-C18:1) + H2O -> Glycerophosphoglycerol + H+ + octadecenoate (n-C18:1) | cytoplasm | 3.1.1.5 | Klebsiella_sp_M5al__.RAST.CDS.237 | -
Lysophospholipase L2 (2-acylglycerophosphotidate, n-C12:0) | 2-dodecanoyl-sn-glycerol 3-phosphate + H2O -> laurate + Glycerol 3-phosphate + 2 H+ | cytoplasm | 3.1.1.5 | Klebsiella_sp_M5al__.RAST.CDS.237 | -
Lysophospholipase L2 (2-acylglycerophosphotidate, n-C14:0) | 2-tetradecanoyl-sn-glycerol 3-phosphate + H2O -> Glycerol 3-phosphate + 2 H+ + tetradecanoate (n-C14:0) | cytoplasm | 3.1.1.5 | Klebsiella_sp_M5al__.RAST.CDS.237 | -
Lysophospholipase L2 (2-acylglycerophosphotidate, n-C14:1) | 2-tetradec-7-enoyl-sn-glycerol 3-phosphate + H2O -> Glycerol 3-phosphate + 2 H+ + tetradecenoate (n-C14:1) | cytoplasm | 3.1.1.5 | Klebsiella_sp_M5al__.RAST.CDS.237 | -
Lysophospholipase L2 (2-acylglycerophosphotidate, n-C16:0) | 2-hexadecanoyl-sn-glycerol 3-phosphate + H2O -> Glycerol 3-phosphate + 2 H+ + Hexadecanoate (n-C16:0) | cytoplasm | 3.1.1.5 | Klebsiella_sp_M5al__.RAST.CDS.237 | -
Lysophospholipase L2 (2-acylglycerophosphotidate, n-C16:1) | 2-hexadec-9-enoyl-sn-glycerol 3-phosphate + H2O -> Glycerol 3-phosphate + 2 H+ + Hexadecenoate (n-C16:1) | cytoplasm | 3.1.1.5 | Klebsiella_sp_M5al__.RAST.CDS.237 | -
Lysophospholipase L2 (2-acylglycerophosphotidate, n-C18:0) | 2-octadecanoyl-sn-glycerol 3-phosphate + H2O -> Glycerol 3-phosphate + 2 H+ + octadecanoate (n-C18:0) | cytoplasm | 3.1.1.5 | Klebsiella_sp_M5al__.RAST.CDS.237 | -
Lysophospholipase L2 (2-acylglycerophosphotidate, n-C18:1) | 2-octadec-11-enoyl-sn-glycerol 3-phosphate + H2O -> Glycerol 3-phosphate + 2 H+ + octadecenoate (n-C18:1) | cytoplasm | 3.1.1.5 | Klebsiella_sp_M5al__.RAST.CDS.237 | -
Lysophospholipase L2 (2-acylglycerophosphoethanolamine, n-C12:0) | 2-Acyl-sn-glycero-3-phosphoethanolamine (n-C12:0) + H2O -> laurate + sn-Glycero-3-phosphoethanolamine + H+ | cytoplasm | 3.1.1.5 | Klebsiella_sp_M5al__.RAST.CDS.237 | -
Lysophospholipase L2 (2-acylglycerophosphoethanolamine, n-C14:0) | 2-Acyl-sn-glycero-3-phosphoethanolamine (n-C14:0) + H2O -> sn-Glycero-3-phosphoethanolamine + H+ + tetradecanoate (n-C14:0) | cytoplasm | 3.1.1.5 | Klebsiella_sp_M5al__.RAST.CDS.237 | -
Lysophospholipase L2 (2-acylglycerophosphoethanolamine, n-C14:1) | 2-Acyl-sn-glycero-3-phosphoethanolamine (n-C14:1) + H2O -> sn-Glycero-3-phosphoethanolamine + H+ + tetradecenoate (n-C14:1) | cytoplasm | 3.1.1.5 | Klebsiella_sp_M5al__.RAST.CDS.237 | -
Lysophospholipase L2 (2-acylglycerophosphoethanolamine, n-C16:0) | 2-Acyl-sn-glycero-3-phosphoethanolamine (n-C16:0) + H2O -> sn-Glycero-3-phosphoethanolamine + H+ + Hexadecanoate (n-C16:0) | cytoplasm | 3.1.1.5 | Klebsiella_sp_M5al__.RAST.CDS.237 | -
Lysophospholipase L2 (2-acylglycerophosphoethanolamine, n-C16:1) | 2-Acyl-sn-glycero-3-phosphoethanolamine (n-C16:1) + H2O -> sn-Glycero-3-phosphoethanolamine + H+ + Hexadecenoate (n-C16:1) | cytoplasm | 3.1.1.5 | Klebsiella_sp_M5al__.RAST.CDS.237 | -
Lysophospholipase L2 (2-acylglycerophosphoethanolamine, n-C18:0) | 2-Acyl-sn-glycero-3-phosphoethanolamine (n-C18:0) + H2O -> sn-Glycero-3-phosphoethanolamine + H+ + octadecanoate (n-C18:0) | cytoplasm | 3.1.1.5 | Klebsiella_sp_M5al__.RAST.CDS.237 | -
Lysophospholipase L2 (2-acylglycerophosphoethanolamine, n-C18:1) | 2-Acyl-sn-glycero-3-phosphoethanolamine (n-C18:1) + H2O -> sn-Glycero-3-phosphoethanolamine + H+ + octadecenoate (n-C18:1) | cytoplasm | 3.1.1.5 | Klebsiella_sp_M5al__.RAST.CDS.237 | -
Lysophospholipase L2 (2-acylglycerophosphoglycerol, n-C12:0) | 2-Acyl-sn-glycero-3-phosphoglycerol (n-C12:0) + H2O -> laurate + Glycerophosphoglycerol + H+ | cytoplasm | 3.1.1.5 | Klebsiella_sp_M5al__.RAST.CDS.237 | -
Lysophospholipase L2 (2-acylglycerophosphoglycerol, n-C14:0) | 2-Acyl-sn-glycero-3-phosphoglycerol (n-C14:0) + H2O -> Glycerophosphoglycerol + H+ + tetradecanoate (n-C14:0) | cytoplasm | 3.1.1.5 | Klebsiella_sp_M5al__.RAST.CDS.237 | -
Lysophospholipase L2 (2-acylglycerophosphoglycerol, n-C14:1) | 2-Acyl-sn-glycero-3-phosphoglycerol (n-C14:1) + H2O -> Glycerophosphoglycerol + H+ + tetradecenoate (n-C14:1) | cytoplasm | 3.1.1.5 | Klebsiella_sp_M5al__.RAST.CDS.237 | -
Lysophospholipase L2 (2-acylglycerophosphoglycerol, n-C16:0) | 2-Acyl-sn-glycero-3-phosphoglycerol (n-C16:0) + H2O -> Glycerophosphoglycerol + H+ + Hexadecanoate (n-C16:0) | cytoplasm | 3.1.1.5 | Klebsiella_sp_M5al__.RAST.CDS.237 | -
Lysophospholipase L2 (2-acylglycerophosphoglycerol, n-C16:1) | 2-Acyl-sn-glycero-3-phosphoglycerol (n-C16:1) + H2O -> Glycerophosphoglycerol + H+ + Hexadecenoate (n-C16:1) | cytoplasm | 3.1.1.5 | Klebsiella_sp_M5al__.RAST.CDS.237 | -
Lysophospholipase L2 (2-acylglycerophosphoglycerol, n-C18:0) | 2-Acyl-sn-glycero-3-phosphoglycerol (n-C18:0) + H2O -> Glycerophosphoglycerol + H+ + octadecanoate (n-C18:0) | cytoplasm | 3.1.1.5 | Klebsiella_sp_M5al__.RAST.CDS.237 | -
Lysophospholipase L2 (2-acylglycerophosphoglycerol, n-C18:1) | 2-Acyl-sn-glycero-3-phosphoglycerol (n-C18:1) + H2O -> Glycerophosphoglycerol + H+ + octadecenoate (n-C18:1) | cytoplasm | 3.1.1.5 | Klebsiella_sp_M5al__.RAST.CDS.237 | -

Subsystem: Glycerophospholipid metabolism